AGORA2 Lactobacillus fermentum ATCC 14931: Valine, leucine, and isoleucine metabolism
Organism: Lactobacillus fermentum ATCC 14931
7 reactions and 7 genes.
Reactions are grouped by the subsystem they have in other AGORA2 strains.

1. pyruvatethiamin diphosphate acetaldehydetransferase, EC 2.2.1.6
   H+ + Pyruvate + Thiamine diphosphate → CO2 + Hydroxy ethyl Thiamin diphosphate  (cytoplasm)
   Genes: (525325.3.peg.1209 and 525325.3.peg.1210) or 525325.3.peg.979
   MetaNetX MNXR73600

2. 3 hydroxyisobutyrate dehydrogenase, EC 1.1.1.31
   3-hydroxy-2-methylpropanoate + NAD+ → 2-methyl-3-oxopropanoate + H+ + NADH  (cytoplasm)
   Genes: 525325.3.peg.1007
   MetaNetX MNXR2960

3. Isoleucine Transaminase, EC 2.6.1.42
   2-Oxoglutarate + L-isoleucine ⇌ 3-methyl-2-oxopentanoate + L-glutamate  (cytoplasm)
   Genes: 525325.3.1079_18.peg or 525325.3.799_18.peg
   Rhea 24804; KEGG R02199; MetaNetX MNXR96228

4. Leucine Transaminase, EC 2.6.1.42, 2.6.1.6, 2.6.1.67
   2-Oxoglutarate + L-leucine ⇌ 4-methyl-2-oxopentanoate + L-glutamate  (cytoplasm)
   Genes: 525325.3.1079_18.peg or 525325.3.799_18.peg
   Rhea 18324; KEGG R01090; MetaNetX MNXR96229

5. Valine Transaminase, EC 2.6.1.42, 2.6.1.6
   2-Oxoglutarate + L-valine ⇌ 3-methyl-2-oxobutanoate + L-glutamate  (cytoplasm)
   Genes: 525325.3.1079_18.peg or 525325.3.799_18.peg
   KEGG R01214; MetaNetX MNXR96230

6. Lipoamide synthase, EC 1.2.4.1
   S-Acetyldihydrolipoamide + Thiamine diphosphate → Hydroxy ethyl Thiamin diphosphate + lipoamide  (cytoplasm)
   Genes: 525325.3.peg.1209 and 525325.3.peg.1210
   MetaNetX MNXR79609

7. 2-Methylacetyl-CoA thiolase, EC 2.3.1.16
   2-methylacetoacetyl-CoA(4-) + CoA → Acetyl-CoA + Propanoyl-CoA  (cytoplasm)
   Genes: 525325.3.peg.1016
   MetaNetX MNXR342